Exchange and demand reactions in Buchnera aphidicola str. APS (Acyrthosiphon pisum)
Subsystem of KBase model GCF_000009605.1, a genome-scale metabolic model of Buchnera aphidicola str. APS (Acyrthosiphon pisum). It holds 34 reactions.

Boundary reactions, extracellular space, leaves the system: CO2; Salicin; Sorbitol; Dulcose; D-Mannose; D-Mannitol; Sucrose; Maltose; Ursin; 4-Hydroxy-benzylalcohol; Glycerol; GLUM; PPi; TRHL; N-Acetyl-D-glucosamine; D-Fructose.
Boundary reactions, extracellular space, both ways: Co2+; Mg; Zn2+; Mn2+; Cl-; fe3; D-Glucose; NH3; Phosphate; Ca2+; K+; O2; H+; H2O; Cu2+; Sulfate.
Boundary reactions, cytosol, leaves the system: S-Adenosyl-4-methylthio-2-oxobutanoate; Biomass.